One subsystem of SRR9220741.asm1 (Gibbons-Lab/2021_microbiome_course_data), a genome-scale metabolic model of an organism or community that the file does not name: 201 reactions and 107 genes (part 2 of 2).
The model file names no subsystems; reactions are grouped by the subsystem or pathway that their identifiers have in BiGG, VMH, KEGG or MetaCyc, so a group may be only a fragment of its pathway.

105. Ornithine transport via ABC system (periplasm), EC 3.6.3.21
   ATP [cytosol] + H2O [cytosol] + Ornithine [periplasm] => ADP [cytosol] + H+ [cytosol] + Ornithine [cytosol] + Phosphate [cytosol]
   Genes: k141_38_114 or k141_38_69 or (k141_16_6 and k141_16_7) or (k141_16_6 and k141_16_8 and k141_38_114) or (k141_16_6 and k141_38_114 and k141_38_8) or (k141_38_114 and k141_38_118 and k141_38_210 and k141_38_8)

106. Phosphatidate transport via ABC system (n-C12:0, periplasm)
   ATP [cytosol] + H2O [cytosol] + 1,2-didodecanoyl-sn-glycerol 3-phosphate [cytosol] => ADP [cytosol] + H+ [cytosol] + 1,2-didodecanoyl-sn-glycerol 3-phosphate [periplasm] + Phosphate [cytosol]
   Genes: k141_37_13 or k141_37_14

107. Phosphatidate transport via ABC system (n-C14:0, periplasm)
   ATP [cytosol] + H2O [cytosol] + 1,2-ditetradecanoyl-sn-glycerol 3-phosphate [cytosol] => ADP [cytosol] + H+ [cytosol] + 1,2-ditetradecanoyl-sn-glycerol 3-phosphate [periplasm] + Phosphate [cytosol]
   Genes: k141_37_13 or k141_37_14

108. Phosphatidate transport via ABC system (n-C14:1, periplasm)
   ATP [cytosol] + H2O [cytosol] + 1,2-ditetradec-7-enoyl-sn-glycerol 3-phosphate [cytosol] => ADP [cytosol] + H+ [cytosol] + 1,2-ditetradec-7-enoyl-sn-glycerol 3-phosphate [periplasm] + Phosphate [cytosol]
   Genes: k141_37_13 or k141_37_14

109. Phosphatidate transport via ABC system (n-C16:0, periplasm)
   ATP [cytosol] + H2O [cytosol] + 1,2-dihexadecanoyl-sn-glycerol 3-phosphate [cytosol] => ADP [cytosol] + H+ [cytosol] + 1,2-dihexadecanoyl-sn-glycerol 3-phosphate [periplasm] + Phosphate [cytosol]
   Genes: k141_37_13 or k141_37_14

110. Phosphatidate transport via ABC system (n-C16:1, periplasm)
   ATP [cytosol] + H2O [cytosol] + 1,2-dihexadec-9-enoyl-sn-glycerol 3-phosphate [cytosol] => ADP [cytosol] + H+ [cytosol] + 1,2-dihexadec-9-enoyl-sn-glycerol 3-phosphate [periplasm] + Phosphate [cytosol]
   Genes: k141_37_13 or k141_37_14

111. Phosphatidate transport via ABC system (n-C18:0, periplasm)
   ATP [cytosol] + H2O [cytosol] + 1,2-dioctadecanoyl-sn-glycerol 3-phosphate [cytosol] => ADP [cytosol] + H+ [cytosol] + 1,2-dioctadecanoyl-sn-glycerol 3-phosphate [periplasm] + Phosphate [cytosol]
   Genes: k141_37_13 or k141_37_14

112. Phosphatidate transport via ABC system (n-C18:1, periplasm)
   ATP [cytosol] + H2O [cytosol] + 1,2-dioctadec-11-enoyl-sn-glycerol 3-phosphate [cytosol] => ADP [cytosol] + H+ [cytosol] + 1,2-dioctadec-11-enoyl-sn-glycerol 3-phosphate [periplasm] + Phosphate [cytosol]
   Genes: k141_37_13 or k141_37_14

113. Phosphatidylethanolamine transport via ABC system (n-C12:0, periplasm)
   ATP [cytosol] + H2O [cytosol] + Phosphatidylethanolamine (didodecanoyl, n-C12:0) [cytosol] => ADP [cytosol] + H+ [cytosol] + Phosphatidylethanolamine (didodecanoyl, n-C12:0) [periplasm] + Phosphate [cytosol]
   Genes: k141_37_13 or k141_37_14

114. Phosphatidylethanolamine transport via ABC system (n-C14:0, periplasm)
   ATP [cytosol] + H2O [cytosol] + Phosphatidylethanolamine (ditetradecanoyl, n-C14:0) [cytosol] => ADP [cytosol] + H+ [cytosol] + Phosphatidylethanolamine (ditetradecanoyl, n-C14:0) [periplasm] + Phosphate [cytosol]
   Genes: k141_37_13 or k141_37_14

115. Phosphatidylethanolamine transport via ABC system (n-C14:1, periplasm)
   ATP [cytosol] + H2O [cytosol] + Phosphatidylethanolamine (ditetradec-7-enoyl, n-C14:1) [cytosol] => ADP [cytosol] + H+ [cytosol] + Phosphatidylethanolamine (ditetradec-7-enoyl, n-C14:1) [periplasm] + Phosphate [cytosol]
   Genes: k141_37_13 or k141_37_14

116. Phosphatidylethanolamine transport via ABC system (n-C16:0, periplasm)
   ATP [cytosol] + H2O [cytosol] + Phosphatidylethanolamine (dihexadecanoyl, n-C16:0) [cytosol] => ADP [cytosol] + H+ [cytosol] + Phosphatidylethanolamine (dihexadecanoyl, n-C16:0) [periplasm] + Phosphate [cytosol]
   Genes: k141_37_13 or k141_37_14

117. Phosphatidylethanolamine transport via ABC system (n-C16:1, periplasm)
   ATP [cytosol] + H2O [cytosol] + Phosphatidylethanolamine (dihexadec-9enoyl, n-C16:1) [cytosol] => ADP [cytosol] + H+ [cytosol] + Phosphatidylethanolamine (dihexadec-9enoyl, n-C16:1) [periplasm] + Phosphate [cytosol]
   Genes: k141_37_13 or k141_37_14

118. Phosphatidylethanolamine transport via ABC system (n-C18:0, periplasm)
   ATP [cytosol] + H2O [cytosol] + Phosphatidylethanolamine (dioctadecanoyl, n-C18:0) [cytosol] => ADP [cytosol] + H+ [cytosol] + Phosphatidylethanolamine (dioctadecanoyl, n-C18:0) [periplasm] + Phosphate [cytosol]
   Genes: k141_37_13 or k141_37_14

119. Phosphatidylethanolamine transport via ABC system (n-C18:1, periplasm)
   ATP [cytosol] + H2O [cytosol] + Phosphatidylethanolamine (dioctadec-11-enoyl, n-C18:1) [cytosol] => ADP [cytosol] + H+ [cytosol] + Phosphatidylethanolamine (dioctadec-11-enoyl, n-C18:1) [periplasm] + Phosphate [cytosol]
   Genes: k141_37_13 or k141_37_14

120. Phosphatidylglycerol transport via ABC system (n-C12:0, periplasm)
   ATP [cytosol] + H2O [cytosol] + Phosphatidylglycerol (didodecanoyl, n-C12:0) [cytosol] => ADP [cytosol] + H+ [cytosol] + Phosphatidylglycerol (didodecanoyl, n-C12:0) [periplasm] + Phosphate [cytosol]
   Genes: k141_37_13 or k141_37_14

121. Phosphatidylglycerol transport via ABC system (n-C14:0, periplasm)
   ATP [cytosol] + H2O [cytosol] + Phosphatidylglycerol (ditetradecanoyl, n-C14:0) [cytosol] => ADP [cytosol] + H+ [cytosol] + Phosphatidylglycerol (ditetradecanoyl, n-C14:0) [periplasm] + Phosphate [cytosol]
   Genes: k141_37_13 or k141_37_14

122. Phosphatidylglycerol transport via ABC system (n-C14:1, periplasm)
   ATP [cytosol] + H2O [cytosol] + Phosphatidylglycerol (ditetradec-7-enoyl, n-C14:1) [cytosol] => ADP [cytosol] + H+ [cytosol] + Phosphatidylglycerol (ditetradec-7-enoyl, n-C14:1) [periplasm] + Phosphate [cytosol]
   Genes: k141_37_13 or k141_37_14

123. Phosphatidylglycerol transport via ABC system (n-C16:0, periplasm)
   ATP [cytosol] + H2O [cytosol] + Phosphatidylglycerol (dihexadecanoyl, n-C16:0) [cytosol] => ADP [cytosol] + H+ [cytosol] + Phosphatidylglycerol (dihexadecanoyl, n-C16:0) [periplasm] + Phosphate [cytosol]
   Genes: k141_37_13 or k141_37_14

124. Phosphatidylglycerol transport via ABC system (n-C16:1, periplasm)
   ATP [cytosol] + H2O [cytosol] + Phosphatidylglycerol (dihexadec-9-enoyl, n-C16:1) [cytosol] => ADP [cytosol] + H+ [cytosol] + Phosphatidylglycerol (dihexadec-9-enoyl, n-C16:1) [periplasm] + Phosphate [cytosol]
   Genes: k141_37_13 or k141_37_14

125. Phosphatidylglycerol transport via ABC system (n-C18:0, periplasm)
   ATP [cytosol] + H2O [cytosol] + Phosphatidylglycerol (dioctadecanoyl, n-C18:0) [cytosol] => ADP [cytosol] + H+ [cytosol] + Phosphatidylglycerol (dioctadecanoyl, n-C18:0) [periplasm] + Phosphate [cytosol]
   Genes: k141_37_13 or k141_37_14

126. Phosphatidylglycerol transport via ABC system (n-C18:1, periplasm)
   ATP [cytosol] + H2O [cytosol] + Phosphatidylglycerol (dioctadec-11-enoyl, n-C18:1) [cytosol] => ADP [cytosol] + H+ [cytosol] + Phosphatidylglycerol (dioctadec-11-enoyl, n-C18:1) [periplasm] + Phosphate [cytosol]
   Genes: k141_37_13 or k141_37_14

127. Phosphatidylglycerophosphate transport via ABC system (n-C12:0, periplasm)
   ATP [cytosol] + H2O [cytosol] + Phosphatidylglycerophosphate (didodecanoyl, n-C12:0) [cytosol] => ADP [cytosol] + H+ [cytosol] + Phosphatidylglycerophosphate (didodecanoyl, n-C12:0) [periplasm] + Phosphate [cytosol]
   Genes: k141_37_13 or k141_37_14

128. Phosphatidylglycerophosphate transport via ABC system (n-C14:0, periplasm)
   ATP [cytosol] + H2O [cytosol] + Phosphatidylglycerophosphate (ditetradecanoyl, n-C14:0) [cytosol] => ADP [cytosol] + H+ [cytosol] + Phosphatidylglycerophosphate (ditetradecanoyl, n-C14:0) [periplasm] + Phosphate [cytosol]
   Genes: k141_37_13 or k141_37_14

129. Phosphatidylglycerophosphate transport via ABC system (n-C14:1, periplasm)
   ATP [cytosol] + H2O [cytosol] + Phosphatidylglycerophosphate (ditetradec-7-enoyl, n-C14:1) [cytosol] => ADP [cytosol] + H+ [cytosol] + Phosphatidylglycerophosphate (ditetradec-7-enoyl, n-C14:1) [periplasm] + Phosphate [cytosol]
   Genes: k141_37_13 or k141_37_14

130. Phosphatidylglycerophosphate transport via ABC system (n-C16:0, periplasm)
   ATP [cytosol] + H2O [cytosol] + Phosphatidylglycerophosphate (dihexadecanoyl, n-C16:0) [cytosol] => ADP [cytosol] + H+ [cytosol] + Phosphatidylglycerophosphate (dihexadecanoyl, n-C16:0) [periplasm] + Phosphate [cytosol]
   Genes: k141_37_13 or k141_37_14

131. Phosphatidylglycerophosphate transport via ABC system (n-C16:1, periplasm)
   ATP [cytosol] + H2O [cytosol] + Phosphatidylglycerophosphate (dihexadec-9-enoyl, n-C16:1) [cytosol] => ADP [cytosol] + H+ [cytosol] + Phosphatidylglycerophosphate (dihexadec-9-enoyl, n-C16:1) [periplasm] + Phosphate [cytosol]
   Genes: k141_37_13 or k141_37_14

132. Phosphatidylglycerophosphate transport via ABC system (n-C18:0, periplasm)
   ATP [cytosol] + H2O [cytosol] + Phosphatidylglycerophosphate (dioctadecanoyl, n-C18:0) [cytosol] => ADP [cytosol] + H+ [cytosol] + Phosphatidylglycerophosphate (dioctadecanoyl, n-C18:0) [periplasm] + Phosphate [cytosol]
   Genes: k141_37_13 or k141_37_14

133. Phosphatidylglycerophosphate transport via ABC system (n-C18:1, periplasm)
   ATP [cytosol] + H2O [cytosol] + Phosphatidylglycerophosphate (dioctadec-11-enoyl, n-C18:1) [cytosol] => ADP [cytosol] + H+ [cytosol] + Phosphatidylglycerophosphate (dioctadec-11-enoyl, n-C18:1) [periplasm] + Phosphate [cytosol]
   Genes: k141_37_13 or k141_37_14

134. Na+/Propionate symporter (periplasm)
   Sodium [periplasm] + Propionate (n-C3:0) [periplasm] => Sodium [cytosol] + Propionate (n-C3:0) [cytosol]
   Genes: k141_25_49

135. L-proline transport via ABC system (periplasm)
   ATP [cytosol] + H2O [cytosol] + L-Proline [periplasm] => ADP [cytosol] + H+ [cytosol] + Phosphate [cytosol] + L-Proline [cytosol]
   Genes: k141_35_183 or k141_38_198 or k141_38_207 or (k141_10_10 and k141_35_183) or (k141_16_7 and k141_38_117 and k141_38_212) or (k141_25_90 and k141_25_91 and k141_25_92 and k141_25_93 and k141_25_94)

136. L-proline reversible transport via proton symport (periplasm)
   H+ [periplasm] + L-Proline [periplasm] => H+ [cytosol] + L-Proline [cytosol]
   Genes: k141_25_117 or k141_38_124

137. Na+/Proline-L symporter (periplasm)
   Sodium [periplasm] + L-Proline [periplasm] => Sodium [cytosol] + L-Proline [cytosol]
   Genes: k141_25_49

138. Putrescine transport via ABC system (periplasm), EC 3.6.3.31
   ATP [cytosol] + H2O [cytosol] + Putrescine [periplasm] => ADP [cytosol] + H+ [cytosol] + Phosphate [cytosol] + Putrescine [cytosol]
   Genes: k141_25_20 or k141_25_249 or (k141_25_20 and k141_25_22) or (k141_25_21 and k141_25_22) or (k141_14_2 and k141_25_20 and k141_25_22) or (k141_25_112 and k141_25_20 and k141_25_22) or (k141_25_20 and k141_25_21 and k141_25_22) or (k141_25_21 and k141_25_22 and k141_35_25)

139. Putrescine transport in via proton symport
   H+ [periplasm] + Putrescine [periplasm] => H+ [cytosol] + Putrescine [cytosol]
   Genes: k141_38_222

140. Quinate transport (periplasm)
   Quinate [periplasm] <=> Quinate [cytosol]

141. Quinateproton symport transport
   H+ [periplasm] + Quinate [periplasm] => H+ [cytosol] + Quinate [cytosol]
   Genes: k141_38_124

142. R 3 Hydroxy acid transport diffusion C101   periplasm
   3 Hydroxy 4Z decenic acid [periplasm] <=> 3 Hydroxy 4Z decenic acid [cytosol]

143. R 3 Hydroxy acid transport diffusion C50   periplasm
   3 Hydroxypentanoic acid [periplasm] <=> 3 Hydroxypentanoic acid [cytosol]

144. R 3 Hydroxy acid transport diffusion C80   periplasm
   3 hydroxyoctanoic acid [periplasm] <=> 3 hydroxyoctanoic acid [cytosol]

145. D-ribose transport via ABC system (periplasm), EC 3.6.3.17
   ATP [cytosol] + H2O [cytosol] + D-Ribose [periplasm] => ADP [cytosol] + H+ [cytosol] + Phosphate [cytosol] + D-Ribose [cytosol]
   Genes: k141_21_46 or k141_35_177 or k141_35_190

146. Salmochelin S4 transport via ABC system periplasm
   ATP [cytosol] + H2O [cytosol] + Salmochelin-S4 [cytosol] => ADP [cytosol] + H+ [cytosol] + Phosphate [cytosol] + Salmochelin-S4 [periplasm]
   Genes: k141_37_14

147. L-serine via sodium symport (periplasm)
   Sodium [periplasm] + L-Serine [periplasm] => Sodium [cytosol] + L-Serine [cytosol]
   Genes: k141_16_3

148. Shikimate transport in via proton symport (periplasm)
   H+ [periplasm] + Shikimate [periplasm] => H+ [cytosol] + Shikimate [cytosol]
   Genes: k141_25_103 or k141_38_124

149. Sulfite transport via ABC system (periplasm)
   ATP [cytosol] + H2O [cytosol] + Sulfite [periplasm] => ADP [cytosol] + H+ [cytosol] + Phosphate [cytosol] + Sulfite [cytosol]
   Genes: k141_23_37 or (k141_10_16 and k141_25_21 and k141_25_249)

150. Sucrose transport via PEP:Pyr  (periplasm)
   Phosphoenolpyruvate [cytosol] + Sucrose [periplasm] => Pyruvate [cytosol] + Sucrose 6-phosphate [cytosol]
   Genes: k141_25_226

151. L-threonine transport via ABC system (periplasm)
   ATP [cytosol] + H2O [cytosol] + L-Threonine [periplasm] => ADP [cytosol] + H+ [cytosol] + Phosphate [cytosol] + L-Threonine [cytosol]
   Genes: k141_16_29 and k141_16_30 and k141_16_31 and k141_16_32

152. L-threonine  via sodium symport (periplasm)
   Sodium [periplasm] + L-Threonine [periplasm] => Sodium [cytosol] + L-Threonine [cytosol]
   Genes: k141_16_3

153. Trinitrotoluene transport via diffusion  periplasm to cytosol  irreversible
   2 4 6 Trinitrotoluene [periplasm] => 2 4 6 Trinitrotoluene [cytosol]

154. Trehalose transport via PEP:Pyr PTS (periplasm), EC 2.7.1.69
   Phosphoenolpyruvate [cytosol] + Trehalose [periplasm] => Pyruvate [cytosol] + Alpha,alpha'-Trehalose 6-phosphate [cytosol]
   Genes: k141_25_226 or k141_25_425

155. UHBZ1t LPAREN pp RPAREN
   4-Hydroxybenzoate [periplasm] + H+ [periplasm] => 4-Hydroxybenzoate [cytosol] + H+ [cytosol]
   Genes: k141_35_78

156. Uric acid transporter
   H+ [periplasm] + Urate [periplasm] => H+ [cytosol] + Urate [cytosol]
   Genes: k141_21_341

157. Uracil transport in via proton symport (periplasm)
   H+ [periplasm] + Uracil [periplasm] => H+ [cytosol] + Uracil [cytosol]
   Genes: k141_21_341 or k141_38_73

158. Urea transport via facilitate diffusion (periplasm)
   Urea [periplasm] <=> Urea [cytosol]
   Genes: k141_24_37

159. Uridine transport in via proton symport (periplasm)
   H+ [periplasm] + Uridine [periplasm] => H+ [cytosol] + Uridine [cytosol]

160. L-valine transport via ABC system (periplasm)
   ATP [cytosol] + H2O [cytosol] + L-Valine [periplasm] => ADP [cytosol] + H+ [cytosol] + Phosphate [cytosol] + L-Valine [cytosol]
   Genes: (k141_16_7 and k141_38_117 and k141_38_212) or (k141_16_29 and k141_16_30 and k141_16_31 and k141_16_32)

161. Xanthine transport in via proton symport (periplasm)
   H+ [periplasm] + Xanthine [periplasm] => H+ [cytosol] + Xanthine [cytosol]
   Genes: k141_21_341 or k141_38_73

162. D-xylose transport via ABC system (periplasm)
   ATP [cytosol] + H2O [cytosol] + D-Xylose [periplasm] => ADP [cytosol] + H+ [cytosol] + Phosphate [cytosol] + D-Xylose [cytosol]
   Genes: k141_35_177

163. D-xylose transport in via proton symport (periplasm)
   H+ [periplasm] + D-Xylose [periplasm] => H+ [cytosol] + D-Xylose [cytosol]
   Genes: k141_35_78

164. Autoinducer-2 ABC transporter
   ATP [cytosol] + H2O [cytosol] + (2R,4S)-2-methyl-2,3,3,4-tetrahydroxytetrahydrofuran [periplasm] => ADP [cytosol] + H+ [cytosol] + (2R,4S)-2-methyl-2,3,3,4-tetrahydroxytetrahydrofuran [cytosol] + Phosphate [cytosol]
   Genes: k141_35_177

165. Quorum signal AI-2 exporter
   (2R,4S)-2-methyl-2,3,3,4-tetrahydroxytetrahydrofuran [cytosol] => (2R,4S)-2-methyl-2,3,3,4-tetrahydroxytetrahydrofuran [periplasm]

166. L-arabinose transport via proton symport (periplasm)
   L-Arabinose [periplasm] + H+ [periplasm] => L-Arabinose [cytosol] + H+ [cytosol]

167. L-arabinose transport via proton antiport (periplasm)
   L-Arabinose [cytosol] + H+ [periplasm] => L-Arabinose [periplasm] + H+ [cytosol]
   Genes: k141_35_24 or k141_38_110

168. Cadmium (Cd+2) transport out via proton antiport (periplasm)
   Cadmium [cytosol] + H+ [periplasm] + Potassium [periplasm] => Cadmium [periplasm] + H+ [cytosol] + Potassium [cytosol]
   Genes: k141_35_34

169. Ammonium transport out via K+ antiport (periplasm)
   Potassium [cytosol] + Ammonium [periplasm] => Potassium [periplasm] + Ammonium [cytosol]
   Genes: k141_25_165

170. Cobalt transport out via proton antiporter (periplasm)
   Co2+ [cytosol] + H+ [periplasm] + Potassium [periplasm] => Co2+ [periplasm] + H+ [cytosol] + Potassium [cytosol]
   Genes: k141_35_34

171. H+/K+ gastric/non-gastric P-ATPase and ABC ATPase (periplasm), EC 3.6.3.10, 3.6.3.12
   ATP [cytosol] + H2O [cytosol] + Potassium [periplasm] => ADP [cytosol] + H+ [periplasm] + Potassium [cytosol] + Phosphate [cytosol]
   Genes: k141_25_155 and k141_25_156 and k141_25_157

172. Nickel transport out via antiport (periplasm)
   H+ [periplasm] + Potassium [periplasm] + Nickel [cytosol] => H+ [cytosol] + Potassium [cytosol] + Nickel [periplasm]
   Genes: k141_35_34

173. Zinc transport out via antiport (periplasm)
   H+ [periplasm] + Potassium [periplasm] + Zinc [cytosol] => H+ [cytosol] + Potassium [cytosol] + Zinc [periplasm]
   Genes: k141_35_34

174. Choline transport via ABC system (periplasm)
   ATP [cytosol] + Choline [periplasm] + H2O [cytosol] => ADP [cytosol] + Choline [cytosol] + H+ [cytosol] + Phosphate [cytosol]
   Genes: k141_16_14

175. Choline transport via proton antiport (periplasm)
   Choline [cytosol] + H+ [periplasm] => Choline [periplasm] + H+ [cytosol]

176. D-carnitine transport via ABC system (periplasm)
   ATP [cytosol] + D-Carnitine [periplasm] + H2O [cytosol] => ADP [cytosol] + D-Carnitine [cytosol] + H+ [cytosol] + Phosphate [cytosol]
   Genes: k141_35_183 or k141_38_207 or (k141_10_10 and k141_35_183)

177. L-carnitine/D-carnitine antiporter (periplasm)
   D-Carnitine [cytosol] + L-Carnitine [periplasm] => D-Carnitine [periplasm] + L-Carnitine [cytosol]

178. D-carnitine outward transport (H+ antiport)
   D-Carnitine [periplasm] + H+ [periplasm] => D-Carnitine [cytosol] + H+ [cytosol]
   Genes: k141_38_124

179. Chromate transport via ABC system (periplasm)
   ATP [cytosol] + Chromate [periplasm] + H2O [cytosol] => ADP [cytosol] + Chromate [cytosol] + H+ [cytosol] + Phosphate [cytosol]
   Genes: k141_23_37 or (k141_10_16 and k141_25_21 and k141_25_249)

180. Chromate transport out via proton antiport (cytoplasm to periplasm)
   Chromate [cytosol] + H+ [periplasm] => Chromate [periplasm] + H+ [cytosol]

181. L-cysteine export via ABC system (cytoplasm to periplasm), EC 3.6.3.21
   ATP [cytosol] + L-Cysteine [cytosol] + H2O [cytosol] => ADP [cytosol] + L-Cysteine [periplasm] + H+ [cytosol] + Phosphate [cytosol]
   Genes: k141_24_99 or (k141_21_336 and k141_24_99)

182. L-cysteine uptake via ABC system (periplasm), EC 3.6.3.21
   ATP [cytosol] + L-Cysteine [periplasm] + H2O [cytosol] => ADP [cytosol] + L-Cysteine [cytosol] + H+ [cytosol] + Phosphate [cytosol]
   Genes: k141_38_10 and k141_38_8 and k141_38_9

183. Glycine betaine transport via ABC system (periplasm)
   ATP [cytosol] + Glycine betaine [periplasm] + H2O [cytosol] => ADP [cytosol] + Glycine betaine [cytosol] + H+ [cytosol] + Phosphate [cytosol]
   Genes: k141_16_14 or k141_38_207

184. Glycine betaine transport via proton antiport (periplasm)
   Glycine betaine [cytosol] + H+ [periplasm] => Glycine betaine [periplasm] + H+ [cytosol]

185. Glycine betaine transport via proton symport (periplasm)
   Glycine betaine [periplasm] + H+ [periplasm] => Glycine betaine [cytosol] + H+ [cytosol]
   Genes: k141_38_124

186. Glycine transport in via proton symport (periplasm)
   Glycine [periplasm] + H+ [periplasm] => Glycine [cytosol] + H+ [cytosol]
   Genes: k141_25_125

187. Glycine transport via facillitated diffusion
   Glycine [cytosol] <=> Glycine [periplasm]
   Genes: k141_24_37

188. Glutathione export via ABC system (cytoplasm to periplasm)
   ATP [cytosol] + Reduced glutathione [cytosol] + H2O [cytosol] => ADP [cytosol] + Reduced glutathione [periplasm] + H+ [cytosol] + Phosphate [cytosol]
   Genes: k141_24_99 or k141_37_13 or (k141_21_336 and k141_24_99)

189. Reduced glutathione via ABC system (periplasm)
   ATP [cytosol] + Reduced glutathione [periplasm] + H2O [cytosol] => ADP [cytosol] + Reduced glutathione [cytosol] + H+ [cytosol] + Phosphate [cytosol]
   Genes: (k141_35_59 and k141_35_87 and k141_35_88) or (k141_35_59 and k141_35_86 and k141_35_87 and k141_35_88)

190. Lactose transport via proton aniport (periplasm)
   H+ [periplasm] + Lactose [cytosol] => H+ [cytosol] + Lactose [periplasm]
   Genes: k141_35_24 or k141_38_110

191. Lactose transport via proton symport (periplasm)
   H+ [periplasm] + Lactose [periplasm] => H+ [cytosol] + Lactose [cytosol]
   Genes: k141_7_79

192. Melibiose transport in via symport (periplasm)
   H+ [periplasm] + Melibiose [periplasm] => H+ [cytosol] + Melibiose [cytosol]
   Genes: k141_7_42

193. Melibiose transport in via antiport (periplasm)
   H+ [periplasm] + Melibiose [cytosol] => H+ [cytosol] + Melibiose [periplasm]
   Genes: k141_35_24 or k141_38_110

194. L-phenylalanine reversible transport via proton symport (periplasm)
   H+ [periplasm] + L-Phenylalanine [periplasm] => H+ [cytosol] + L-Phenylalanine [cytosol]
   Genes: k141_25_117 or k141_25_82

195. L-phenylalanine transport out (periplasm)
   L-Phenylalanine [cytosol] => L-Phenylalanine [periplasm]
   Genes: k141_25_82

196. Spermidine transport via ABC system (periplasm), EC 3.6.3.31
   ATP [cytosol] + H2O [cytosol] + Spermidine [periplasm] => ADP [cytosol] + H+ [cytosol] + Phosphate [cytosol] + Spermidine [cytosol]
   Genes: k141_25_20 or k141_25_249 or (k141_14_2 and k141_25_20 and k141_25_22) or (k141_25_112 and k141_25_20 and k141_25_22)

197. Spermidine transport out via proton antiport (periplasm)
   H+ [periplasm] + Spermidine [cytosol] => H+ [cytosol] + Spermidine [periplasm]

198. L-tryptophan reversible transport via proton symport (periplasm)
   H+ [periplasm] + L-Tryptophan [periplasm] => H+ [cytosol] + L-Tryptophan [cytosol]
   Genes: k141_25_117 or k141_25_82

199. L-tryptophan transport out (periplasm)
   L-Tryptophan [cytosol] => L-Tryptophan [periplasm]
   Genes: k141_25_82

200. L-tyrosine reversible transport via proton symport (periplasm)
   H+ [periplasm] + L-Tyrosine [periplasm] => H+ [cytosol] + L-Tyrosine [cytosol]
   Genes: k141_25_117 or k141_25_82

201. L-tyrosine transport out (periplasm)
   L-Tyrosine [cytosol] => L-Tyrosine [periplasm]
   Genes: k141_25_82

Subsystem: Transport, Inner Membrane